# Cardiolipin Biosynthesis CL(a-13:0/i-18:0/i-13:0/i-12:0) (SMP0047321, PW048227)

Organism: Homo sapiens
Category: Disease

## Summary
Cardiolipin (CL) is an important component of the inner mitochondrial membrane where it constitutes about 20% of the total lipid composition. It is essential for the optimal function of numerous enzymes that are involved in mitochondrial energy metabolism. (Wikipedia) Cardiolipin biosynthesis occurs mainly in the mitochondria, but there also exists an alternative synthesis route for CDP-diacylglycerol that takes place in the endoplasmic reticulum. This second route may supplement this pathway. All membrane-localized enzymes are coloured dark green in the image. First, dihydroxyacetone phosphate (or glycerone phosphate) from glycolysis is used by the cytosolic enzyme glycerol-3-phosphate dehydrogenase [NAD(+)] to synthesize sn-glycerol 3-phosphate. Second, the mitochondrial outer membrane enzyme glycerol-3-phosphate acyltransferase esterifies an acyl-group to the sn-1 position of sn-glycerol 3-phosphate to form 1-acyl-sn-glycerol 3-phosphate (lysophosphatidic acid or LPA). Third, the enzyme 1-acyl-sn-glycerol-3-phosphate acyltransferase converts LPA into phosphatidic acid (PA or 1,2-diacyl-sn-glycerol 3-phosphate) by esterifying an acyl-group to the sn-2 position of the glycerol backbone. PA is then transferred to the inner mitochondrial membrane to continue cardiolipin synthesis. Fourth, magnesium-dependent phosphatidate cytidylyltransferase catalyzes the conversion of PA into CDP-diacylglycerol. Fifth, CDP-diacylglycerol--glycerol-3-phosphate 3-phosphatidyltransferase synthesizes phosphatidylglycerophosphate (PGP). Sixth, phosphatidylglycerophosphatase and protein-tyrosine phosphatase dephosphorylates PGP to form phosphatidylglycerol (PG). Last, cardiolipin synthase catalyzes the synthesis of cardiolipin by transferring a phosphatidyl group from a second CDP-diacylglycerol to PG. It requires a divalent metal cation cofactor. Newly synthesized cardiolipins undergo remodeling, a process carried out by the enzyme tafazzin. A mutated tafazzin gene disrupts this post-synthetic remodeling and causes Barth syndrome (BTHS), an X-linked human disease (PMID: 16973164). BTHS patients seem to lack acyl specificity and consequently, many potential cardiolipin species can exist (PMID: 16226238).

## Proteins
Phosphatidate cytidylyltransferase 2 (CDS2, O95674); Cardiolipin synthase (CRLS1, Q9UJA2); CDP-diacylglycerol--glycerol-3-phosphate 3-phosphatidyltransferase, mitochondrial (PGS1, Q32NB8); Glycerol-3-phosphate acyltransferase 1, mitochondrial (GPAM, Q9HCL2); Glycerol-3-phosphate dehydrogenase [NAD(+)], cytoplasmic (GPD1, P21695); Phosphatidylglycerophosphatase and protein-tyrosine phosphatase 1 (PTPMT1, Q8WUK0); 1-acyl-sn-glycerol-3-phosphate acyltransferase epsilon (AGPAT5, Q9NUQ2)

## Metabolites
Anteisotridecanoyl-CoA; CDP-DG(a-13:0/i-18:0); CDP-DG(i-13:0/i-12:0); CL(a-13:0/i-18:0/i-13:0/i-12:0); Coenzyme A; Cytidine monophosphate; Cytidine triphosphate; Dihydroxyacetone phosphate; Glycerol 3-phosphate; Hydrogen Ion; Isooctadecanoyl-CoA; LPA(a-13:0/0:0); NAD; NADH; PA(a-13:0/i-18:0); PG(a-13:0/i-18:0); PGP(a-13:0/i-18:0); Phosphate; Pyrophosphate; Water

## Reactions
1. NADH + Dihydroxyacetone phosphate + Hydrogen Ion => NAD + Glycerol 3-phosphate; enzyme: Glycerol-3-phosphate dehydrogenase [NAD(+)], cytoplasmic (GPD1)
2. Anteisotridecanoyl-CoA + Glycerol 3-phosphate => Coenzyme A + LPA(a-13:0/0:0); enzyme: Glycerol-3-phosphate acyltransferase 1, mitochondrial (GPAM)
3. Isooctadecanoyl-CoA + LPA(a-13:0/0:0) => Coenzyme A + PA(a-13:0/i-18:0); enzyme: 1-acyl-sn-glycerol-3-phosphate acyltransferase epsilon (AGPAT5)
4. Cytidine triphosphate + PA(a-13:0/i-18:0) => CDP-DG(a-13:0/i-18:0) + Pyrophosphate; enzyme: Phosphatidate cytidylyltransferase 2 (CDS2); EC 2.7.7.41
5. CDP-DG(a-13:0/i-18:0) + Glycerol 3-phosphate => Cytidine monophosphate + PGP(a-13:0/i-18:0); enzyme: CDP-diacylglycerol--glycerol-3-phosphate 3-phosphatidyltransferase, mitochondrial (PGS1); EC 2.7.8.5
6. Water + PGP(a-13:0/i-18:0) => PG(a-13:0/i-18:0) + Phosphate; enzyme: Phosphatidylglycerophosphatase and protein-tyrosine phosphatase 1 (PTPMT1)
7. PG(a-13:0/i-18:0) + CDP-DG(i-13:0/i-12:0) => Cytidine monophosphate + CL(a-13:0/i-18:0/i-13:0/i-12:0); enzyme: Cardiolipin synthase (CRLS1)

## Linked pathways
Glycolysis via Dihydroxyacetone phosphate

## References
PMID 16678169, PMID 21173190, PMID 22409430, PMID 18238778, PMID 16460752, PMID 24549054, PMID 7772607, PMID 14702039, PMID 17974005